1535.0 (lanl/friendlyNets): superpathway of chorismate metabolism
Organism: [Clostridium] leptum
3 reactions and 1 gene.
The model file names no subsystems; reactions are grouped by the subsystem or pathway that their identifiers have in BiGG, VMH, KEGG or MetaCyc, so a group may be only a fragment of its pathway.

1. GTP 7,8-8,9-dihydrolase (rxn00299_c0), EC 3.5.4.16
   H2O + GTP -> Formate + H+ + 7,8-Dihydroneopterin 3'-triphosphate  (cytosol)
   Genes: WP_177827870.1

2. 1,4-dihydroxy-2-naphthoate octaprenyltransferase (rxn08333_c0), EC 2.5.1.74
   1-4-Dihydroxy-2-naphthoate + Farnesylfarnesylgeraniol -> CO2 + PPi + 2-Demethylmenaquinol 8  (cytosol)

3. 5-demethylubiquinone-8 methyltransferase (rxn40674_c0), EC 2.1.1.64
   S-Adenosyl-L-methionine + 2-Octaprenyl-3-methyl-5-hydroxy-6-methoxy-1,4-benzoquinone -> S-Adenosyl-homocysteine + H+ + Ubiquinol-8  (cytosol)